Galactose metabolism in an organism or community that the file does not name
Subsystem of MegaModel for ASV00004 from 2 GCFs (ModelSEED/ProjectNotebooks), a genome-scale metabolic model of an organism or community that the file does not name. It holds 4 reactions and 6 genes.
The model file names no subsystems; reactions are grouped by the subsystem or pathway that their identifiers have in BiGG, VMH, KEGG or MetaCyc, so a group may be only a fragment of its pathway.

- D-Glucose 1-phosphate + proton + UTP ⇌ Diphosphate + UDPglucose in the cytosol. UTP-Glucose-1-Phosphate Uridylyltransferase (EC 2.7.7.9), encoded by g.3735.peg.1736.
- Raffinose + Water → Sucrose + D-Galactose in the cytosol. Raffinose galactohydrolase (EC 3.2.1.22), encoded by g.3735.peg.1483.
- D-Galactose + ATP → D-galactopyranose 1-phosphate + ADP + proton in the cytosol. Galactokinase (EC 2.7.1.6), encoded by g.3735.peg.1330.
- D-galactopyranose 1-phosphate + proton + UTP ⇌ UDP-D-galactose(2-) + Diphosphate in the cytosol. Galactose-1-Phosphate Uridylyltransferase (EC 2.7.7.10, 2.7.7.64), encoded by g.3735.peg.1158 or g.3735.peg.1436 or g.3735.peg.1666.

Genes: g.3735.peg.1330, g.3735.peg.1158, g.3735.peg.1436, g.3735.peg.1666, g.3735.peg.1736, g.3735.peg.1483